Cardiolipin Biosynthesis CL(i-12:0/i-15:0/18:2(9Z,11Z)/24:0) (PW412429)

Organism: Homo sapiens
Category: Metabolic

Summary
Cardiolipin (CL) is an important component of the inner mitochondrial membrane where it constitutes about 20% of the total lipid composition. It is essential for the optimal function of numerous enzymes that are involved in mitochondrial energy metabolism (Wikipedia). Cardiolipin biosynthesis occurs mainly in the mitochondria, but there also exists an alternative synthesis route for CDP-diacylglycerol that takes place in the endoplasmic reticulum. This second route may supplement this pathway. All membrane-localized enzymes are coloured dark green in the image. First, dihydroxyacetone phosphate (or glycerone phosphate) from glycolysis is used by the cytosolic enzyme glycerol-3-phosphate dehydrogenase [NAD(+)] to synthesize sn-glycerol 3-phosphate. Second, the mitochondrial outer membrane enzyme glycerol-3-phosphate acyltransferase esterifies an acyl-group to the sn-1 position of sn-glycerol 3-phosphate to form 1-acyl-sn-glycerol 3-phosphate (lysophosphatidic acid or LPA). Third, the enzyme 1-acyl-sn-glycerol-3-phosphate acyltransferase converts LPA into phosphatidic acid (PA or 1,2-diacyl-sn-glycerol 3-phosphate) by esterifying an acyl-group to the sn-2 position of the glycerol backbone. PA is then transferred to the inner mitochondrial membrane to continue cardiolipin synthesis. Fourth, magnesium-dependent phosphatidate cytidylyltransferase catalyzes the conversion of PA into CDP-diacylglycerol. Fifth, CDP-diacylglycerol--glycerol-3-phosphate 3-phosphatidyltransferase synthesizes phosphatidylglycerophosphate (PGP). Sixth, phosphatidylglycerophosphatase and protein-tyrosine phosphatase dephosphorylates PGP to form phosphatidylglycerol (PG). Last, cardiolipin synthase catalyzes the synthesis of cardiolipin by transferring a phosphatidyl group from a second CDP-diacylglycerol to PG. It requires a divalent metal cation cofactor.

Proteins
Glycerol-3-phosphate dehydrogenase [NAD(+)], cytoplasmic (GPD1, P21695); 1-Acyl-sn-glycerol-3-phosphate acyltransferase epsilon (AGPAT5, Q9NUQ2); Phosphatidate cytidylyltransferase 2 (CDS2, O95674); CDP-diacylglycerol--glycerol-3-phosphate 3-phosphatidyltransferase, mitochondrial (PGS1, Q32NB8); Phosphatidylglycerophosphatase and protein-tyrosine phosphatase 1 (PTPMT1, Q8WUK0); Cardiolipin synthase (CRLS1, Q9UJA2); Glycerol-3-phosphate acyltransferase

Genes in the diagram
GPAM

Metabolites
CDP-DG(i-12:0/i-15:0); Coenzyme A; Cytidine monophosphate; Cytidine triphosphate; Dihydroxyacetone phosphate; Glycerol 3-phosphate; Hydrogen Ion; Isododecanoyl-CoA; Isopentadecanoyl-CoA; LysoPA(i-12:0/0:0); NAD; NADH; PA(i-12:0/i-15:0); PG(16:0/16:0); PGP(i-12:0/i-15:0); Phosphate; Pyrophosphate; Water

Reactions among these elements
1. Dihydroxyacetone phosphate + NADH => Glycerol 3-phosphate + NAD; catalyst: Glycerol-3-phosphate dehydrogenase [NAD(+)], cytoplasmic (GPD1)
2. Isododecanoyl-CoA + Glycerol 3-phosphate => Coenzyme A + LysoPA(i-12:0/0:0); catalyst: Glycerol-3-phosphate acyltransferase (GPAM)
3. LysoPA(i-12:0/0:0) + Isopentadecanoyl-CoA => PA(i-12:0/i-15:0) + Coenzyme A; catalyst: 1-Acyl-sn-glycerol-3-phosphate acyltransferase epsilon (AGPAT5)
4. Cytidine triphosphate + PA(i-12:0/i-15:0) => Pyrophosphate + CDP-DG(i-12:0/i-15:0); catalyst: Phosphatidate cytidylyltransferase 2 (CDS2)
5. CDP-DG(i-12:0/i-15:0) + Glycerol 3-phosphate => PGP(i-12:0/i-15:0) + Cytidine monophosphate; catalyst: CDP-diacylglycerol--glycerol-3-phosphate 3-phosphatidyltransferase, mitochondrial (PGS1)

References
PMID 16678169, PMID 21173190, PMID 22409430, PMID 16460752